One subsystem of SRR9219862.asm1 (Gibbons-Lab/2021_microbiome_course_data), a genome-scale metabolic model of an organism or community that the file does not name: 5 reactions and 6 genes.
The model file names no subsystems; reactions are grouped by the subsystem or pathway that their identifiers have in BiGG, VMH, KEGG or MetaCyc, so a group may be only a fragment of its pathway.

- Adenosine 5'-phosphosulfate + Reduced thioredoxin -> AMP + 2 H+ + Sulfite + Oxidized thioredoxin in the cytosol. Adenosine 5'-phosphosulfate reductase; (EC 1.8.4.10), encoded by k141_553_10 or k141_75_127 or k141_89_15.
- Adenosine 5'-phosphosulfate + Glutaredoxin (reduced) -> AMP + Glutaredoxin (oxidized) + 2 H+ + Sulfite in the cytosol. Adenosine 5  phosphosulfate reductase, encoded by k141_402_50.
- Reduced FMN + O2 + Pentanesulfonate -> FMN C17H19N4O9P + H2O + H+ + Pentanal + Sulfite in the cytosol. FMNH2 dependent monooxygenase  pentanesulfonate, encoded by k141_588_11.
- Reduced FMN + O2 + Taurine -> Aminoacetaldehyde + FMN C17H19N4O9P + H2O + H+ + Sulfite in the cytosol. FMNH2 dependent monooxygenase, encoded by k141_588_11.
- Aminoacetaldehyde + H2O + NAD+ <-> Glycine + 2 H+ + NADH in the cytosol. Aminoacetaldehyde oxidation, encoded by k141_399_36.

Subsystem: Sulfur metabolism